KBase model GCF_000400955.1: Alanine, aspartate and glutamate metabolism
Organism: Spiroplasma syrphidicola EA-1
3 reactions and 1 gene.
The model file names no subsystems; reactions are grouped by the subsystem or pathway that their identifiers have in BiGG, VMH, KEGG or MetaCyc, so a group may be only a fragment of its pathway.

1. L-Aspartate:2-oxoglutarate aminotransferase (rxn00260_c0), EC 2.6.1.1
   2-Oxoglutarate + L-Aspartate <=> L-Glutamate + Oxaloacetate  (cytosol)
   Genes: SSYRP_RS02935
   KEGG R00355

2. L-Alanine:glyoxylate aminotransferase (rxn00272_c0), EC 2.6.1.44
   Pyruvate + Glycine => L-Alanine + Glyoxalate  (cytosol)
   KEGG R00369

3. L-Glutamate:NADP+ oxidoreductase (deaminating) (rxn00184_c0), EC 1.4.1.3, 1.4.1.4
   NADPH + NH3 + 2-Oxoglutarate + H+ => H2O + NADP + L-Glutamate  (cytosol)
   KEGG R00248